beta-Alanine metabolism in Bradyrhizobium elkanii USDA 76
Subsystem of AGORA 1.03 Bradyrhizobium elkanii USDA 76, a genome-scale metabolic model of Bradyrhizobium elkanii USDA 76. It holds 6 reactions and 17 genes.

- 3-hydroxypropanoyl-CoA(4-) + H2O -> 3-hydroxypropionate + CoA + H+ in the cytosol. 3-Hydroxyisobutyryl-Coenzyme A Hydrolase (EC 3.1.2.4), encoded by g.32186.CDS.4565.
- 4-Aminobutanal + H2O + NAD+ -> 4-Aminobutanoate + 2 H+ + NADH in the cytosol. Aminobutyraldehyde Dehydrogenase (EC 1.2.1.-, 1.2.1.19, 1.2.1.3), encoded by (g.32186.CDS.4519 or g.32186.CDS.5001 or g.32186.CDS.130 or g.32186.CDS.8952 or g.32186.CDS.3146 or g.32186.CDS.4652 or g.32186.CDS.1976 or g.32186.CDS.791 or g.32186.CDS.6317 or g.32186.CDS.96 or g.32186.CDS.7844) or (g.32186.CDS.5655 or g.32186.CDS.1254).
- 4-Aminobutanal + H2O + NADP+ <-> 4-Aminobutanoate + 2 H+ + NADPH in the cytosol. 4-Aminobutyraldehyde:nad[c]+ oxidoreductase, encoded by g.32186.CDS.4652 or g.32186.CDS.791 or g.32186.CDS.1976 or g.32186.CDS.6317 or g.32186.CDS.7844 or g.32186.CDS.96 or g.32186.CDS.3146 or g.32186.CDS.5001 or g.32186.CDS.4519 or g.32186.CDS.130 or g.32186.CDS.8952.
- L-aspartate(1-) + H+ -> beta-alanine + CO2 in the cytosol. Aspartate 1-Decarboxylase (EC 4.1.1.11, 4.1.1.15), encoded by 398525.3.peg.5203.
- beta-alanine + pyruvate <-> L-alanine + 3-oxopropanoate in the cytosol. B-alanine-pyruvate aminotransferase (EC 2.6.1.18), encoded by g.32186.CDS.7913 or g.32186.CDS.4403.
- beta-Aminopropion aldehyde + H2O + NAD+ -> beta-alanine + 2 H+ + NADH in the cytosol. Beta-Aminopropion Aldehyde:NAD+ Oxidoreductase, encoded by g.32186.CDS.3146 or g.32186.CDS.8952 or g.32186.CDS.130 or g.32186.CDS.5001 or g.32186.CDS.4519 or g.32186.CDS.7844 or g.32186.CDS.96 or g.32186.CDS.6317 or g.32186.CDS.1976 or g.32186.CDS.791 or g.32186.CDS.4652.